EMBL GEMs Bacillus thermoamylovorans 1A1: Membrane Lipid Metabolism
Organism: Bacillus thermoamylovorans 1A1
47 reactions and 23 genes.
The model file names no subsystems; reactions are grouped by the subsystem or pathway that their identifiers have in BiGG, VMH, KEGG or MetaCyc, so a group may be only a fragment of its pathway.

1. Acyl-CoA dehydrogenase (butanoyl-CoA), EC 1.3.99.3
   Butanoyl-CoA + FAD <-> Crotonoyl-CoA + FADH2  (cytosol)
   Genes: WP_034771820.1 or WP_034771824.1 or WP_034771914.1 or WP_034773336.1

2. 3-hydroxyacyl-CoA dehydratase (3-hydroxybutanoyl-CoA), EC 4.2.1.55
   (S)-3-Hydroxybutanoyl-CoA <-> Crotonoyl-CoA + H2O  (cytosol)
   Genes: WP_034771915.1 or WP_034772674.1 or WP_034772685.1

3. Acyl-CoA dehydrogenase (hexanoyl-CoA), EC 1.3.99.3
   FAD + Hexanoyl-CoA (n-C6:0CoA) <-> FADH2 + Trans-Hex-2-enoyl-CoA  (cytosol)
   Genes: WP_034771820.1 or WP_034771824.1 or WP_034771914.1 or WP_034773336.1

4. 3-hydroxyacyl-CoA dehydratase (3-hydroxyhexanoyl-CoA), EC 4.2.1.74
   (S)-3-Hydroxyhexanoyl-CoA <-> H2O + Trans-Hex-2-enoyl-CoA  (cytosol)
   Genes: WP_034771601.1 or WP_034771915.1 or WP_034772674.1 or WP_034772685.1 or WP_034773409.1

5. Acyl-CoA dehydrogenase (octanoyl-CoA), EC 1.3.99.3
   FAD + Octanoyl-CoA (n-C8:0CoA) <-> FADH2 + Trans-Oct-2-enoyl-CoA  (cytosol)
   Genes: WP_034771820.1 or WP_034771914.1 or WP_034773336.1

6. 3-hydroxyacyl-CoA dehydratase (3-hydroxyoctanoyl-CoA), EC 4.2.1.74
   (S)-3-Hydroxyoctanoyl-CoA <-> H2O + Trans-Oct-2-enoyl-CoA  (cytosol)
   Genes: WP_034771601.1 or WP_034771915.1 or WP_034772674.1 or WP_034772685.1 or WP_034773409.1

7. Acyl-CoA dehydrogenase (dodecanoyl-CoA), EC 1.3.99.3
   Dodecanoyl-CoA (n-C12:0CoA) + FAD -> Trans-Dodec-2-enoyl-CoA + FADH2  (cytosol)
   Genes: WP_034771820.1 or WP_034771914.1 or WP_034773336.1

8. 3-hydroxyacyl-CoA dehydratase (3-hydroxydodecanoyl-CoA), EC 4.2.1.74
   (S)-3-Hydroxydodecanoyl-CoA <-> Trans-Dodec-2-enoyl-CoA + H2O  (cytosol)
   Genes: WP_034771915.1 or WP_034772674.1 or WP_034772685.1

9. Acyl-CoA dehydrogenase (tetradecanoyl-CoA), EC 1.3.99.3
   FAD + Tetradecanoyl-CoA (n-C14:0CoA) <-> FADH2 + Trans-Tetradec-2-enoyl-CoA  (cytosol)
   Genes: WP_034771820.1 or WP_034771914.1 or WP_034773336.1

10. 3-cis-2-trans-enoyl-CoA isomerase, EC 5.3.3.8
   Tetradecenoyl-CoA (n-C14:1CoA) <-> Trans-Tetradec-2-enoyl-CoA  (cytosol)
   Genes: WP_034769363.1 or WP_034771915.1 or WP_034772674.1 or WP_034772685.1

11. 3-hydroxyacyl-CoA dehydratase (3-hydroxytetradecanoyl-CoA), EC 4.2.1.74
   (S)-3-Hydroxytetradecanoyl-CoA <-> H2O + Trans-Tetradec-2-enoyl-CoA  (cytosol)
   Genes: WP_034771601.1 or WP_034771915.1 or WP_034772674.1 or WP_034772685.1 or WP_034773409.1

12. Acyl-CoA dehydrogenase (octadecanoyl-CoA)
   FAD + Stearoyl-CoA (n-C18:0CoA) <-> FADH2 + Trans-Octadec-2-enoyl-CoA  (cytosol)
   Genes: WP_034771820.1 or WP_034771914.1 or WP_034773336.1

13. 3-cis-2-trans-enoyl-CoA isomerase, EC 5.3.3.8
   Octadecenoyl-CoA (n-C18:1CoA) <-> Trans-Octadec-2-enoyl-CoA  (cytosol)
   Genes: WP_034769363.1 or WP_034771915.1 or WP_034772674.1 or WP_034772685.1

14. 3-hydroxyacyl-CoA dehydratase (3-hydroxyoctadecanoyl-CoA), EC 4.2.1.134
   (S)-3-Hydroxyoctadecanoyl-CoA <-> H2O + Trans-Octadec-2-enoyl-CoA  (cytosol)
   Genes: WP_034771915.1 or WP_034772674.1 or WP_034772685.1

15. 3-cis-2-trans-enoyl-CoA isomerase, EC 5.3.3.8
   Hexadecenoyl-CoA (n-C16:1CoA) <-> Trans-Hexadec-2-enoyl-CoA  (cytosol)
   Genes: WP_034769363.1 or WP_034771915.1 or WP_034772674.1 or WP_034772685.1

16. Acyl-CoA dehydrogenase (hexadecanoyl-CoA), EC 1.3.99.3
   FAD + Palmitoyl-CoA (n-C16:0CoA) <-> FADH2 + Trans-Hexadec-2-enoyl-CoA  (cytosol)
   Genes: WP_034771820.1 or WP_034771914.1 or WP_034773336.1

17. 3-hydroxyacyl-CoA dehydratase (3-hydroxyhexadecanoyl-CoA), EC 4.2.1.74
   (S)-3-Hydroxyhexadecanoyl-CoA <-> H2O + Trans-Hexadec-2-enoyl-CoA  (cytosol)
   Genes: WP_034771601.1 or WP_034771915.1 or WP_034772674.1 or WP_034772685.1 or WP_034773409.1

18. Acetyl-CoA C-acetyltransferase, EC 2.3.1.9
   2 Acetyl-CoA <-> Acetoacetyl-CoA + CoA  (cytosol)
   Genes: WP_034771822.1 or WP_034771912.1 or WP_034773273.1

19. 3-hydroxyacyl-CoA dehydrogenase (acetoacetyl-CoA), EC 1.1.1.35
   Acetoacetyl-CoA + H+ + NADH <-> (S)-3-Hydroxybutanoyl-CoA + NAD+  (cytosol)
   Genes: WP_034771917.1

20. 3-hydroxyacyl-CoA dehydrogenase (acetoacetyl-CoA), EC 1.1.1.35
   (S)-3-Hydroxybutanoyl-CoA + NAD+ -> Acetoacetyl-CoA + H+ + NADH  (cytosol)
   Genes: WP_034769363.1

21. Acetyl-CoA C-acyltransferase (butanoyl-CoA) (r), EC 2.3.1.9
   Acetyl-CoA + Butanoyl-CoA <-> 3-Oxohexanoyl-CoA + CoA  (cytosol)
   Genes: WP_034771822.1 or WP_034771912.1 or WP_034772189.1

22. 3-hydroxyacyl-CoA dehydrogenase (3-oxohexanoyl-CoA), EC 1.1.1.35
   3-Oxohexanoyl-CoA + H+ + NADH <-> (S)-3-Hydroxyhexanoyl-CoA + NAD+  (cytosol)
   Genes: WP_034771917.1 or WP_051989136.1

23. 3-hydroxyacyl-CoA dehydrogenase (3-oxohexanoyl-CoA), EC 1.1.1.35
   (S)-3-Hydroxyhexanoyl-CoA + NAD+ -> 3-Oxohexanoyl-CoA + H+ + NADH  (cytosol)
   Genes: WP_034769363.1

24. Acetyl-CoA C-acyltransferase (hexanoyl-CoA) (r), EC 2.3.1.9
   Acetyl-CoA + Hexanoyl-CoA (n-C6:0CoA) <-> 3-Oxooctanoyl-CoA + CoA  (cytosol)
   Genes: WP_034771822.1 or WP_034771912.1 or WP_034772189.1

25. 3-hydroxyacyl-CoA dehydrogenase (3-oxooctanoyl-CoA), EC 1.1.1.35
   3-Oxooctanoyl-CoA + H+ + NADH <-> (S)-3-Hydroxyoctanoyl-CoA + NAD+  (cytosol)
   Genes: WP_034771917.1 or WP_051989136.1

26. 3-hydroxyacyl-CoA dehydrogenase (3-oxooctanoyl-CoA), EC 1.1.1.35
   (S)-3-Hydroxyoctanoyl-CoA + NAD+ -> 3-Oxooctanoyl-CoA + H+ + NADH  (cytosol)
   Genes: WP_034769363.1

27. Acetyl-CoA C-acyltransferase (octanoyl-CoA) (r), EC 2.3.1.9
   Acetyl-CoA + Octanoyl-CoA (n-C8:0CoA) <-> 3-Oxodecanoyl-CoA + CoA  (cytosol)
   Genes: WP_034771822.1 or WP_034771912.1 or WP_034772189.1

28. 3-hydroxyacyl-CoA dehydrogenase (3-oxodecanoyl-CoA), EC 1.1.1.35
   3-Oxodecanoyl-CoA + H+ + NADH <-> (S)-3-Hydroxydecanoyl-CoA + NAD+  (cytosol)
   Genes: WP_034771917.1 or WP_051989136.1

29. 3-hydroxyacyl-CoA dehydratase (3-hydroxydecanoyl-CoA), EC 4.2.1.74
   (S)-3-Hydroxydecanoyl-CoA <-> Trans-Dec-2-enoyl-CoA + H2O  (cytosol)
   Genes: WP_034771601.1 or WP_034771915.1 or WP_034772674.1 or WP_034772685.1 or WP_034773409.1

30. Acyl-CoA dehydrogenase (decanoyl-CoA), EC 1.3.99.3
   Decanoyl-CoA (n-C10:0CoA) + FAD <-> Trans-Dec-2-enoyl-CoA + FADH2  (cytosol)
   Genes: WP_034771820.1 or WP_034771914.1 or WP_034773336.1

31. 3-hydroxyacyl-CoA dehydrogenase (3-oxodecanoyl-CoA), EC 1.1.1.35
   (S)-3-Hydroxydecanoyl-CoA + NAD+ -> 3-Oxodecanoyl-CoA + H+ + NADH  (cytosol)
   Genes: WP_034769363.1

32. Acetyl-CoA C-acyltransferase (decanoyl-CoA) (r), EC 2.3.1.9
   3-Oxododecanoyl-CoA + CoA -> Acetyl-CoA + Decanoyl-CoA (n-C10:0CoA)  (cytosol)
   Genes: WP_034771822.1 or WP_034771912.1

33. Acetyl-CoA C-acyltransferase (dodecanoyl-CoA) (r), EC 2.3.1.9
   Acetyl-CoA + Dodecanoyl-CoA (n-C12:0CoA) <-> 3-Oxotetradecanoyl-CoA + CoA  (cytosol)
   Genes: WP_034771822.1 or WP_034771912.1

34. 3-hydroxyacyl-CoA dehydrogenase (3-oxotetradecanoyl-CoA), EC 1.1.1.35
   3-Oxotetradecanoyl-CoA + H+ + NADH <-> (S)-3-Hydroxytetradecanoyl-CoA + NAD+  (cytosol)
   Genes: WP_034771917.1 or WP_051989136.1

35. 3-hydroxyacyl-CoA dehydrogenase (3-oxotetradecanoyl-CoA), EC 1.1.1.35
   (S)-3-Hydroxytetradecanoyl-CoA + NAD+ -> 3-Oxotetradecanoyl-CoA + H+ + NADH  (cytosol)
   Genes: WP_034769363.1

36. Acetyl-CoA C-acyltransferase (tetradecanoyl-CoA) (r), EC 2.3.1.9
   Acetyl-CoA + Tetradecanoyl-CoA (n-C14:0CoA) <-> 3-Oxohexadecanoyl-CoA + CoA  (cytosol)
   Genes: WP_034771822.1 or WP_034771912.1 or WP_034772189.1

37. 3-hydroxyacyl-CoA dehydrogenase (3-oxohexadecanoyl-CoA), EC 1.1.1.35
   3-Oxohexadecanoyl-CoA + H+ + NADH <-> (S)-3-Hydroxyhexadecanoyl-CoA + NAD+  (cytosol)
   Genes: WP_034771917.1 or WP_051989136.1

38. 3-hydroxyacyl-CoA dehydrogenase (3-oxohexadecanoyl-CoA), EC 1.1.1.35
   (S)-3-Hydroxyhexadecanoyl-CoA + NAD+ -> 3-Oxohexadecanoyl-CoA + H+ + NADH  (cytosol)
   Genes: WP_034769363.1

39. Acetyl-CoA acyltransferase (hexadecanoyl-CoA), (r)
   3-Oxooctadecanoyl-CoA + CoA <-> Acetyl-CoA + Palmitoyl-CoA (n-C16:0CoA)  (cytosol)
   Genes: WP_034771822.1 or WP_034771912.1

40. Acetyl-CoA carboxylase, EC 6.4.1.2
   Acetyl-CoA + ATP + Bicarbonate -> ADP + H+ + Malonyl-CoA + Phosphate  (cytosol)
   Genes: (WP_034770885.1 and WP_034773412.1) or (WP_034770609.1 and WP_034770926.1 and WP_034770927.1 and WP_034771657.1 and WP_034771658.1)

41. Malonyl-CoA-ACP transacylase, EC 2.3.1.86
   Acyl carrier protein + Malonyl-CoA <-> CoA + Malonyl-[acyl-carrier protein]  (cytosol)

42. Fatty acid biosynthesis (n-C12:0)
   Acetoacetyl-ACP + 14 H+ + 4 Malonyl-[acyl-carrier protein] + 10 NADPH -> 4 Acyl carrier protein + 4 CO2 + Dodecanoyl-ACP (n-C12:0ACP) + 5 H2O + 10 NADP+  (cytosol)

43. Beta-ketoacyl-ACP synthase (2), EC 2.3.1.180
   Acetyl-CoA + H+ + Malonyl-[acyl-carrier protein] -> Acetoacetyl-ACP + CO2 + CoA  (cytosol)

44. 3-hydroxyacyl-CoA dehydrogenase (3-oxododecanoyl-CoA), EC 1.1.1.35
   3-Oxododecanoyl-CoA + H+ + NADH <-> (S)-3-Hydroxydodecanoyl-CoA + NAD+  (cytosol)
   Genes: WP_034771917.1 or WP_051989136.1

45. 3-hydroxyacyl-CoA dehydrogenase (3-oxododecanoyl-CoA), EC 1.1.1.35
   (S)-3-Hydroxydodecanoyl-CoA + NAD+ -> 3-Oxododecanoyl-CoA + H+ + NADH  (cytosol)
   Genes: WP_034769363.1

46. 3-hydroxyacyl-CoA dehydrogenase (3-oxooctadecanoyl-CoA), peroxisomal, EC 1.1.1.35
   3-Oxooctadecanoyl-CoA + H+ + NADH <-> (S)-3-Hydroxyoctadecanoyl-CoA + NAD+  (cytosol)
   Genes: WP_034771917.1

47. 3-hydroxyacyl-CoA dehydrogenase (3-oxooctadecanoyl-CoA), EC 1.1.1.35
   (S)-3-Hydroxyoctadecanoyl-CoA + NAD+ -> 3-Oxooctadecanoyl-CoA + H+ + NADH  (cytosol)
   Genes: WP_034769363.1

Genes: WP_034771822.1, WP_034771912.1, WP_034773273.1, WP_034772189.1, WP_034770885.1, WP_034773412.1, WP_034770609.1, WP_034770926.1, WP_034770927.1, WP_034771657.1, WP_034771658.1, WP_034771820.1, WP_034771824.1, WP_034771914.1, WP_034773336.1, WP_034769363.1, WP_034771915.1, WP_034772674.1, WP_034772685.1, WP_034771601.1, WP_034773409.1, WP_034771917.1, WP_051989136.1